One subsystem of BiGGr 562_13755, a genome-scale metabolic model of Escherichia coli (genome 562.13755): 12 reactions and 13 genes.
The model file names no subsystems; reactions are grouped by the subsystem or pathway that their identifiers have in BiGG, VMH, KEGG or MetaCyc, so a group may be only a fragment of its pathway.

1. glucose 6-phosphate dehydrogenase, EC 1.1.1.363, 1.1.1.49
   D-glucopyranose 6-phosphate(2-) + NADP(3-) <=> 6-O-phosphonato-D-glucono-1,5-lactone(2-) + hydron + NADPH(4-)  (cytosol)
   Genes: LKEBDBAN_01181

2. 6-phosphogluconolactonase, EC 3.1.1.31
   6-O-phosphonato-D-glucono-1,5-lactone(2-) + water => 6-phosphonatooxy-D-gluconate + hydron  (cytosol)
   Genes: LKEBDBAN_00062

3. 6-phosphogluconate dehydratase, EC 4.2.1.12
   6-phosphonatooxy-D-gluconate => 2-dehydro-3-deoxy-6-phosphonato-D-gluconate(3-) + water  (cytosol)
   Genes: LKEBDBAN_01180

4. 2-dehydro-3-deoxy-phosphogluconate aldolase, EC 4.1.2.14, 4.1.2.55
   2-dehydro-3-deoxy-6-phosphonato-D-gluconate(3-) => glyceraldehyde 3-phosphate(2-) + pyruvate  (cytosol)
   Genes: LKEBDBAN_01179

5. transaldolase, EC 2.2.1.2
   glyceraldehyde 3-phosphate(2-) + sedoheptulose 7-phosphate(2-) <=> D-erythrose 4-phosphate(2-) + beta-D-fructofuranose 6-phosphate(2-)  (cytosol)
   Genes: LKEBDBAN_03858 or LKEBDBAN_01810

6. Sedoheptulose 1,7-bisphosphate D-glyceraldehyde-3-phosphate-lyase, EC 4.1.2, 4.1.2.13
   sedoheptulose 1,7-bisphosphate(4-) <=> glycerone phosphate(2-) + D-erythrose 4-phosphate(2-)  (cytosol)
   Genes: LKEBDBAN_02323

7. transketolase, EC 2.2.1.1
   D-erythrose 4-phosphate(2-) + D-xylulose 5-phosphate(2-) <=> beta-D-fructofuranose 6-phosphate(2-) + glyceraldehyde 3-phosphate(2-)  (cytosol)
   Genes: LKEBDBAN_02338 or LKEBDBAN_01811

8. transketolase, EC 2.2.1.1
   D-ribofuranose 5-phosphate(2-) + D-xylulose 5-phosphate(2-) <=> glyceraldehyde 3-phosphate(2-) + sedoheptulose 7-phosphate(2-)  (cytosol)
   Genes: LKEBDBAN_02338 or LKEBDBAN_01811

9. phosphofructokinase (s7p), EC 2.7.1, 2.7.1.11
   ATP(4-) + sedoheptulose 7-phosphate(2-) => ADP(3-) + hydron + sedoheptulose 1,7-bisphosphate(4-)  (cytosol)
   Genes: LKEBDBAN_03366

10. phosphogluconate dehydrogenase, EC 1.1.1.351, 1.1.1.44
   6-phosphonatooxy-D-gluconate + NADP(3-) => carbon dioxide + NADPH(4-) + D-ribulose 5-phosphate(2-)  (cytosol)
   Genes: LKEBDBAN_01389

11. ribulose 5-phosphate 3-epimerase, EC 5.1.3.1
   D-ribulose 5-phosphate(2-) <=> D-xylulose 5-phosphate(2-)  (cytosol)
   Genes: LKEBDBAN_02786

12. ribose-5-phosphate isomerase, EC 5.3.1.6
   D-ribofuranose 5-phosphate(2-) <=> D-ribulose 5-phosphate(2-)  (cytosol)
   Genes: LKEBDBAN_02312

Genes: LKEBDBAN_03366, LKEBDBAN_01179, LKEBDBAN_00062, LKEBDBAN_02786, LKEBDBAN_03858, LKEBDBAN_01810, LKEBDBAN_02338, LKEBDBAN_01811, LKEBDBAN_01180, LKEBDBAN_01389, LKEBDBAN_01181, LKEBDBAN_02323, LKEBDBAN_02312

Subsystem: Pentose phosphate pathway